One subsystem of Path2Models BMID000000140557, a genome-scale metabolic model of Shewanella violacea (strain JCM 10179 / CIP 106290 / LMG 19151 / DSS12): 32 reactions and 39 genes.
The model assigns no subsystems; reactions are grouped by the KEGG pathway of their KEGG reaction, so a group may be only a fragment of its pathway. Arrows are two-way because the pipeline did not curate directions.

- H2O + D-glyceraldehyde 3-phosphate + L-tryptophan zwitterion <=> L-serine + (1S,2R)-1-C-(indol-3-yl)glycerol 3-phosphate(2-) in the intracellular. L-serine hydro-lyase [adding 1-C-(indol-3-yl)glycerol 3-phosphate; L-tryptophan and glyceraldehyde-3-phosphate-forming] (EC 4.2.1.20), encoded by SVI_2807 or SVI_2808 or MetaCyc_GCRO_2909_MONOMER.
- indole + D-glyceraldehyde 3-phosphate <=> (1S,2R)-1-C-(indol-3-yl)glycerol 3-phosphate(2-) in the intracellular. (1S,2R)-1-C-(indol-3-yl)glycerol 3-phosphate D-glyceraldehyde-3-phosphate-lyase (EC 4.1.2.8, 4.2.1.20), encoded by SVI_2808 or MetaCyc_GCRO_2909_MONOMER or MetaCyc_GCRO_2910_MONOMER.
- H(+) + 1-(2-carboxylatophenylamino)-1-deoxy-D-ribulose 5-phosphate(3-) <=> CO(2) + H2O + (1S,2R)-1-C-(indol-3-yl)glycerol 3-phosphate(2-) in the intracellular. 1-(2-Carboxyphenylamino)-1-deoxy-D-ribulose-5-phosphate carboxy-lyase(cyclizing) (EC 4.1.1.48), encoded by SVI_2806 or MetaCyc_GCRO_2908_MONOMER.
- H(+) + prephenate <=> CO(2) + H2O + keto-phenylpyruvate in the intracellular. prephenate hydro-lyase (decarboxylating; phenylpyruvate-forming) (EC 1.3.1.12, 4.2.1.51, 4.2.1.91), encoded by SVI_0965 or MetaCyc_GCRO_992_MONOMER.
- H(+) + L-arogenate(1-) <=> CO(2) + H2O + L-phenylalanine in the intracellular. L-arogenate hydro-lyase (decarboxylating; L-phenylalanine-forming) (EC 4.2.1.51, 4.2.1.91), encoded by SVI_0965.
- prephenate + NAD(+) <=> NADH(2-) + CO(2) + 3-(4-hydroxyphenyl)pyruvate in the intracellular. Prephenate:NAD+ oxidoreductase(decarboxylating) (EC 1.3.1.12, 1.3.1.43, 1.3.1.52), encoded by SVI_0961 or MetaCyc_GCRO_988_MONOMER.
- 2-oxoglutarate + L-tyrosine zwitterion <=> 3-(4-hydroxyphenyl)pyruvate + L-glutamate in the intracellular. L-tyrosine:2-oxoglutarate aminotransferase (EC 2.6.1.1, 2.6.1.5, 2.6.1.57, 2.6.1.9), encoded by SVI_2070 or SVI_2490 or SVI_2157 or MetaCyc_GCRO_2140_MONOMER or MetaCyc_GCRO_2230_MONOMER.
- CO(2) + 3-(4-hydroxyphenyl)pyruvate + NADPH <=> NADP(+) + prephenate in the intracellular. Prephenate:NADP+ oxidoreductase(decarboxylating) (EC 1.3.1.13, 1.3.1.43), encoded by SVI_0961 or MetaCyc_GCRO_988_MONOMER.
- H(+) + NADPH + 3-Dehydroshikimate <=> NADP(+) + shikimate in the intracellular. Shikimate:NADP+ 3-oxidoreductase (EC 1.1.1.25, 1.1.1.282), encoded by SVI_0073 or MetaCyc_GCRO_73_MONOMER.
- H(+) + 3-phosphoshikimate + ADP <=> ATP + shikimate in the intracellular. ATP:shikimate 3-phosphotransferase (EC 2.7.1.71), encoded by SVI_4007 or MetaCyc_GCRO_4150_MONOMER.
- 3-Dehydroshikimate + pyrroloquinoline quinol(3-) <=> pyrroloquinoline quinone + shikimate in the intracellular. Shikimate:pyrroloquinoline-quinone 3-oxidoreductase (EC 1.1.5.8, 1.1.99.25), encoded by SVI_0073.
- H(+) + NADH(2-) + 3-Dehydroshikimate <=> shikimate + NAD(+) in the intracellular. shikimate:NAD+ 3-oxidoreductase (EC 1.1.1.-, 1.1.1.25, 1.1.1.282), encoded by SVI_0073.
- H2O + NAD(+) + L-phenylalanine <=> H(+) + NADH(2-) + NH4(+) + keto-phenylpyruvate in the intracellular. L-phenylalanine:NAD+ oxidoreductase (deaminating) (EC 1.4.1.20, 1.4.1.9), encoded by SVI_2070 or SVI_2157 or SVI_2490.
- H(+) + anthranilate + H2O + pyruvate <=> NH4(+) + chorismate(2-) in the intracellular. chorismate pyruvate-lyase (amino-accepting; anthranilate-forming) (EC 4.1.3.27), encoded by SVI_2803 or SVI_2804.
- chorismate(2-) + phosphate <=> 5-O-(1-carboxylatovinyl)-3-phosphonatoshikimate in the intracellular. 5-O-(1-Carboxyvinyl)-3-phosphoshikimate phosphate-lyase (chorismate-forming) (EC 4.2.3.5), encoded by SVI_2896 or MetaCyc_GCRO_2998_MONOMER.
- 3-phosphoshikimate + phosphoenolpyruvate <=> 5-O-(1-carboxylatovinyl)-3-phosphonatoshikimate + phosphate in the intracellular. Phosphoenolpyruvate:3-phosphoshikimate 5-O-(1-carboxyvinyl)-transferase (EC 2.5.1.19), encoded by SVI_2072 or MetaCyc_GCRO_2142_MONOMER.
- H(+) + anthranilate + pyruvate + L-glutamate <=> chorismate(2-) + L-glutamine zwitterion in the intracellular. Chorismate pyruvate-lyase (amino-accepting) (EC 4.1.3.27), encoded by SVI_2803 or SVI_2804 or MetaCyc_GCRO_2905_MONOMER or MetaCyc_GCRO_4424_MONOMER.
- chorismate(2-) <=> prephenate in the intracellular. Chorismate pyruvatemutase (EC 5.4.99.5), encoded by SVI_0961 or SVI_0965 or MetaCyc_GCRO_988_MONOMER or MetaCyc_GCRO_992_MONOMER.
- oxaloacetate + L-arogenate(1-) <=> L-aspartate(1-) + prephenate in the intracellular. L-arogenate:2-oxoglutarate aminotransferase (EC 2.6.1.57, 2.6.1.78), encoded by SVI_2157.
- 2-oxoglutarate + L-arogenate(1-) <=> prephenate + L-glutamate in the intracellular. L-arogenate:2-oxoglutarate aminotransferase (EC 2.6.1.79), encoded by SVI_2157.
- 2-oxoglutarate + L-phenylalanine <=> keto-phenylpyruvate + L-glutamate in the intracellular. L-Phenylalanine:2-oxoglutarate aminotransferase (EC 2.6.1.1, 2.6.1.24, 2.6.1.42, 2.6.1.5, 2.6.1.57, 2.6.1.58, 2.6.1.60, 2.6.1.7, 2.6.1.9), encoded by SVI_2157 or SVI_2490 or SVI_2070 or MetaCyc_GCRO_2098_MONOMER or MetaCyc_GCRO_2140_MONOMER or MetaCyc_GCRO_2230_MONOMER.
- H2O + dioxygen + L-phenylalanine <=> NH4(+) + keto-phenylpyruvate + hydrogen peroxide in the intracellular. L-Phenylalanine:oxygen oxidoreductase (deaminating) (EC 1.4.3.2), encoded by SVI_2070 or SVI_2157 or SVI_2490.
- H(+) + H2O + dioxygen + L-tyrosine zwitterion <=> H(+) + NH4(+) + 3-(4-hydroxyphenyl)pyruvate + hydrogen peroxide in the intracellular. L-Tyrosine:oxygen oxidoreductase (deaminating) (EC 1.4.3.2), encoded by SVI_2070 or SVI_2157 or SVI_2490.
- pyruvate + L-tyrosine zwitterion <=> 3-(4-hydroxyphenyl)pyruvate + L-alanine zwitterion in the intracellular. L-tyrosine:pyruvate aminotransferase (EC 2.6.1.58), encoded by SVI_2070 or SVI_2157 or SVI_2490.
- pyruvate + L-phenylalanine <=> keto-phenylpyruvate + L-alanine zwitterion in the intracellular. L-phenylalanine:pyruvate aminotransferase (EC 2.6.1.58), encoded by SVI_2070 or SVI_2157 or SVI_2490.
- 5,6,7,8-tetrahydrobiopterin + dioxygen + L-phenylalanine <=> H2O + D-erythro-7,8-dihydrobiopterin + L-tyrosine zwitterion in the intracellular. L-Phenylalanine,tetrahydrobiopterin:oxygen oxidoreductase (4-hydroxylating) (EC 1.14.16.1), encoded by SVI_1532.
- H2O + L-tryptophan zwitterion <=> indole + L-serine in the intracellular. L-serine hydro-lyase (adding indole; L-tryptophan-forming) (EC 4.2.1.122, 4.2.1.20), encoded by SVI_2807 or SVI_2808 or MetaCyc_GCRO_2909_MONOMER.
- H2O + D-erythrose 4-phosphate(2-) + phosphoenolpyruvate <=> 7-phospho-2-dehydro-3-deoxy-D-arabino-heptonate + phosphate in the intracellular. Phosphoenolpyruvate:D-erythrose-4-phosphate C-(1-carboxyvinyl)transferase (phosphate hydrolysing, 2-carboxy-2-oxoethyl-forming) (EC 2.5.1.54, 4.1.2.15), encoded by SVI_0768 or SVI_0960 or SVI_1809 or MetaCyc_GCRO_987_MONOMER.
- (-)-3-dehydroquinate + phosphate <=> 7-phospho-2-dehydro-3-deoxy-D-arabino-heptonate in the intracellular. 2-Dehydro-3-deoxy-D-arabino-heptonate 7-phosphate phosphate-lyase (cyclyzing) (EC 4.2.3.4, 4.6.1.3), encoded by SVI_4006 or MetaCyc_GCRO_4149_MONOMER.
- anthranilate + 5-phosphoribosyl diphosphate <=> diphosphate(3-) + N-(5-phosphonato-beta-D-ribosyl)anthranilate in the intracellular. N-(5-Phospho-D-ribosyl)anthranilate:pyrophosphate phosphoribosyl-transferase (EC 2.4.2.18), encoded by SVI_2805 or MetaCyc_GCRO_2907_MONOMER.
- N-(5-phosphonato-beta-D-ribosyl)anthranilate <=> 1-(2-carboxylatophenylamino)-1-deoxy-D-ribulose 5-phosphate(3-) in the intracellular. N-(5-Phospho-beta-D-ribosyl)anthranilate ketol-isomerase (EC 5.3.1.24), encoded by SVI_2806 or MetaCyc_GCRO_2908_MONOMER.
- H2O + 3-Dehydroshikimate <=> (-)-3-dehydroquinate in the intracellular. 3-Dehydroquinate hydro-lyase (EC 4.2.1.10), encoded by SVI_3780 or MetaCyc_GCRO_3918_MONOMER.

Genes: SVI_2807, SVI_2808, MetaCyc_GCRO_2909_MONOMER, SVI_2070, SVI_2490, SVI_2157, MetaCyc_GCRO_2140_MONOMER, MetaCyc_GCRO_2230_MONOMER, MetaCyc_GCRO_2098_MONOMER, SVI_1532, SVI_0768, SVI_0960, SVI_1809, MetaCyc_GCRO_987_MONOMER, SVI_2896, MetaCyc_GCRO_2998_MONOMER, MetaCyc_GCRO_2910_MONOMER, SVI_2806, MetaCyc_GCRO_2908_MONOMER, SVI_2805, MetaCyc_GCRO_2907_MONOMER, SVI_2803, SVI_2804, MetaCyc_GCRO_2905_MONOMER, MetaCyc_GCRO_4424_MONOMER, SVI_0961, SVI_0965, MetaCyc_GCRO_988_MONOMER, MetaCyc_GCRO_992_MONOMER, SVI_2072, MetaCyc_GCRO_2142_MONOMER, SVI_4007, MetaCyc_GCRO_4150_MONOMER, SVI_0073, MetaCyc_GCRO_73_MONOMER, SVI_3780, MetaCyc_GCRO_3918_MONOMER, SVI_4006, MetaCyc_GCRO_4149_MONOMER

Subsystem: Phenylalanine, tyrosine and tryptophan biosynthesis